Fatty acid biosynthesis in Salmonella enterica subsp enterica serovar Typhimurium str STm11
Subsystem of AGORA2 Salmonella enterica subsp enterica serovar Typhimurium str STm11, a genome-scale metabolic model of Salmonella enterica subsp enterica serovar Typhimurium str STm11, version 2.01. It holds 3 reactions and 2 genes.

1. 3-Hydroxy-OPC4-CoA :NAD+ Oxidoreductase (HOPC4OR)
   3-Hydroxy-OPC4-CoA + Nicotinamide adenine dinucleotide <-> 3-Oxo-OPC4-CoA + proton + Nicotinamide adenine dinucleotide - reduced  (cytosol)
   Genes: B579_RS39355 or B579_RS42160

2. 3-Hydroxy-OPC6-CoA:NAD+ Oxidoreductase (HOPC6OR)
   3-Hydroxy-OPC6-CoA + Nicotinamide adenine dinucleotide <-> 3-Oxo-OPC6-CoA + proton + Nicotinamide adenine dinucleotide - reduced  (cytosol)
   Genes: B579_RS39355 or B579_RS42160

3. 3-Hydroxy-OPC8-CoA:NAD+ Oxidoreductase (HOPC8OR)
   3-Hydroxy-OPC8-CoA + Nicotinamide adenine dinucleotide <-> 3-Oxo-OPC8-CoA + proton + Nicotinamide adenine dinucleotide - reduced  (cytosol)
   Genes: B579_RS39355 or B579_RS42160